One subsystem of blankName (saracardoso/Metabolic_Models), a genome-scale metabolic model of Homo sapiens: 4034 reactions and 586 genes (part 8 of 22).

- homoserine [extracellular] + Na+ [extracellular] + threonine [cytosol] → homoserine [cytosol] + Na+ [cytosol] + threonine [extracellular]. MAR05810, encoded by SLC7A6. PMID 14770309, 14770310. MetaNetX MNXR105807. Closed in the default model.
- homoserine [cytosol] + Na+ [extracellular] + valine [extracellular] → homoserine [extracellular] + Na+ [cytosol] + valine [cytosol]. MAR05780, encoded by SLC7A6. PMID 14770309, 14770310. MetaNetX MNXR105782. Closed in the default model.
- homoserine [extracellular] + isoleucine [cytosol] + Na+ [extracellular] → homoserine [cytosol] + isoleucine [extracellular] + Na+ [cytosol]. MAR05811, encoded by SLC7A6. PMID 14770309, 14770310. MetaNetX MNXR105808. Closed in the default model.
- homoserine [cytosol] + Na+ [extracellular] + threonine [extracellular] → homoserine [extracellular] + Na+ [cytosol] + threonine [cytosol]. MAR05795, encoded by SLC7A6. PMID 14770309, 14770310. MetaNetX MNXR105792. Closed in the default model.
- homoserine [extracellular] + lysine [cytosol] + Na+ [extracellular] → homoserine [cytosol] + lysine [extracellular] + Na+ [cytosol]. MAR05897, encoded by SLC7A6. PMID 14770309, 14770310. MetaNetX MNXR105893. Closed in the default model.
- homoserine [cytosol] + isoleucine [extracellular] + Na+ [extracellular] → homoserine [extracellular] + isoleucine [cytosol] + Na+ [cytosol]. MAR05826, encoded by SLC7A6. PMID 14770309, 14770310. MetaNetX MNXR105823. Closed in the default model.
- homoserine [extracellular] + Na+ [extracellular] + ornithine [cytosol] → homoserine [cytosol] + Na+ [cytosol] + ornithine [extracellular]. MAR05899, encoded by SLC7A6. PMID 14770309, 14770310. MetaNetX MNXR105895. Closed in the default model.
- homoserine [cytosol] + lysine [extracellular] → homoserine [extracellular] + lysine [cytosol]. MAR05921, encoded by SLC7A9 and SLC7A6 and SLC3A1. PMID 14770309, 14770310. MetaNetX MNXR105917. Closed in the default model.
- homoserine [extracellular] + Na+ [extracellular] → homoserine [cytosol] + Na+ [cytosol]. MAR06379, encoded by SLC7A2 or SLC7A1 or SLC7A3. PMID 12845534, 10823827, 11452978, 15632147. MetaNetX MNXR100677. Closed in the default model.
- homoserine [cytosol] + ornithine [extracellular] → homoserine [extracellular] + ornithine [cytosol]. MAR05953, encoded by SLC7A9 and SLC7A6 and SLC3A1. PMID 14770309, 14770310. MetaNetX MNXR105947. Closed in the default model.
- H+ [cytosol] + homoserine [extracellular] + Na+ [extracellular] → H+ [extracellular] + homoserine [cytosol] + Na+ [cytosol]. MAR06383, encoded by SLC7A2 or SLC7A1 or SLC7A3. PMID 12845534. MetaNetX MNXR100677. Closed in the default model.
- Na+ [extracellular] + ornithine [cytosol] + serine [extracellular] → Na+ [cytosol] + ornithine [extracellular] + serine [cytosol]. MAR05844, encoded by SLC7A6. PMID 14770309, 14770310. MetaNetX MNXR105840. Closed in the default model.
- ornithine [extracellular] → ornithine [cytosol]. MAR05094, encoded by SLC7A2 or SLC38A4 or SLC7A1 or SLC7A3. PMID 14770310, 11004451, 15465786, 16082501, 17466261, 7718542, 10049700, 10072483, 10391915, 10574970, 11311135, 11389679, 11557028, 11564694, 11742812, 11827462, 12117417, 12824232, 14574404, 7690540, 9751058, 9759917, 12883891, 16288981, 1904693, 4424190, 6432599, 9868191. Closed in the default model.
- methionine [extracellular] + Na+ [extracellular] + ornithine [cytosol] → methionine [cytosol] + Na+ [cytosol] + ornithine [extracellular]. MAR05849, encoded by SLC7A6. PMID 14770309, 14770310. MetaNetX MNXR105845. Closed in the default model.
- methionine [cytosol] + serine [extracellular] ⇌ methionine [extracellular] + serine [cytosol]. MAR05500, encoded by SLC7A5. PMID 14770309, 14770310. MetaNetX MNXR105539.
- methionine [cytosol] + tryptophan [extracellular] ⇌ methionine [extracellular] + tryptophan [cytosol]. MAR05512, encoded by SLC7A5. PMID 14770309, 14770310. MetaNetX MNXR105551.
- methionine [cytosol] + phenylalanine [extracellular] ⇌ methionine [extracellular] + phenylalanine [cytosol]. MAR05513, encoded by SLC7A5. PMID 14770309, 14770310. MetaNetX MNXR105552.
- methionine [cytosol] + tyrosine [extracellular] ⇌ methionine [extracellular] + tyrosine [cytosol]. MAR05514, encoded by SLC7A5. PMID 14770309, 14770310. MetaNetX MNXR105553.
- methionine [cytosol] + proline [extracellular] ⇌ methionine [extracellular] + proline [cytosol]. MAR05517, encoded by SLC7A5. PMID 14770309, 14770310. MetaNetX MNXR105555.
- methionine [cytosol] + valine [extracellular] ⇌ methionine [extracellular] + valine [cytosol]. MAR05519, encoded by SLC7A5. PMID 14770309, 14770310. MetaNetX MNXR105557.
- methionine [cytosol] + threonine [extracellular] ⇌ methionine [extracellular] + threonine [cytosol]. MAR05520, encoded by SLC7A5. PMID 14770309, 14770310. MetaNetX MNXR105558.
- isoleucine [cytosol] + methionine [extracellular] ⇌ isoleucine [extracellular] + methionine [cytosol]. MAR05522, encoded by SLC7A5. PMID 14770309, 14770310. MetaNetX MNXR105560.
- isoleucine [cytosol] + serine [extracellular] ⇌ isoleucine [extracellular] + serine [cytosol]. MAR05511, encoded by SLC7A5. PMID 14770309, 14770310. MetaNetX MNXR105550.
- isoleucine [cytosol] + tryptophan [extracellular] ⇌ isoleucine [extracellular] + tryptophan [cytosol]. MAR05532, encoded by SLC7A5 or ABCA1. PMID 14770309, 14770310. MetaNetX MNXR105570.
- isoleucine [cytosol] + phenylalanine [extracellular] ⇌ isoleucine [extracellular] + phenylalanine [cytosol]. MAR05541, encoded by SLC7A5 or ABCA1. PMID 14770309, 14770310. MetaNetX MNXR100819.
- isoleucine [cytosol] + tyrosine [extracellular] ⇌ isoleucine [extracellular] + tyrosine [cytosol]. MAR05549, encoded by SLC7A5. PMID 14770309, 14770310. MetaNetX MNXR105580.
- isoleucine [cytosol] + leucine [extracellular] ⇌ isoleucine [extracellular] + leucine [cytosol]. MAR05562, encoded by SLC7A5. PMID 14770309, 14770310. MetaNetX MNXR100817.
- isoleucine [cytosol] + proline [extracellular] ⇌ isoleucine [extracellular] + proline [cytosol]. MAR05567, encoded by SLC7A5. PMID 14770309, 14770310. MetaNetX MNXR105596.
- isoleucine [cytosol] + valine [extracellular] ⇌ isoleucine [extracellular] + valine [cytosol]. MAR05574, encoded by SLC7A5. PMID 14770309, 14770310. MetaNetX MNXR105603.
- isoleucine [cytosol] + threonine [extracellular] ⇌ isoleucine [extracellular] + threonine [cytosol]. MAR05576, encoded by SLC7A5. PMID 14770309, 14770310. MetaNetX MNXR105605.
- isoleucine [extracellular] + Na+ [extracellular] + serine [cytosol] → isoleucine [cytosol] + Na+ [cytosol] + serine [extracellular]. MAR05815, encoded by SLC7A6. PMID 14770309, 14770310. MetaNetX MNXR105812. Closed in the default model.
- isoleucine [cytosol] + Na+ [extracellular] + serine [extracellular] → isoleucine [extracellular] + Na+ [cytosol] + serine [cytosol]. MAR05646, encoded by SLC7A6 or SLC7A5. PMID 14770309, 14770310. MetaNetX MNXR105658.
- isoleucine [extracellular] + methionine [cytosol] + Na+ [extracellular] → isoleucine [cytosol] + methionine [extracellular] + Na+ [cytosol]. MAR05816, encoded by SLC7A6. PMID 14770309, 14770310. MetaNetX MNXR105813. Closed in the default model.
- isoleucine [cytosol] + methionine [extracellular] + Na+ [extracellular] → isoleucine [extracellular] + methionine [cytosol] + Na+ [cytosol]. MAR05661, encoded by SLC7A6 or SLC7A5. PMID 14770309, 14770310. MetaNetX MNXR105673.
- isoleucine [extracellular] + Na+ [extracellular] + tryptophan [cytosol] → isoleucine [cytosol] + Na+ [cytosol] + tryptophan [extracellular]. MAR05817, encoded by SLC7A6. PMID 14770309, 14770310. MetaNetX MNXR105814. Closed in the default model.
- isoleucine [cytosol] + Na+ [extracellular] + tryptophan [extracellular] → isoleucine [extracellular] + Na+ [cytosol] + tryptophan [cytosol]. MAR05676, encoded by SLC7A6 or SLC7A5. PMID 14770309, 14770310. MetaNetX MNXR105688.
- isoleucine [extracellular] + Na+ [extracellular] + phenylalanine [cytosol] → isoleucine [cytosol] + Na+ [cytosol] + phenylalanine [extracellular]. MAR05818, encoded by SLC7A6. PMID 14770309, 14770310. MetaNetX MNXR105815. Closed in the default model.
- isoleucine [cytosol] + Na+ [extracellular] + phenylalanine [extracellular] → isoleucine [extracellular] + Na+ [cytosol] + phenylalanine [cytosol]. MAR05691, encoded by SLC7A6. PMID 14770309, 14770310. MetaNetX MNXR105703. Closed in the default model.
- isoleucine [extracellular] + Na+ [extracellular] + tyrosine [cytosol] → isoleucine [cytosol] + Na+ [cytosol] + tyrosine [extracellular]. MAR05819, encoded by SLC7A6. PMID 14770309, 14770310. MetaNetX MNXR105816. Closed in the default model.
- isoleucine [cytosol] + Na+ [extracellular] + tyrosine [extracellular] → isoleucine [extracellular] + Na+ [cytosol] + tyrosine [cytosol]. MAR05706, encoded by SLC7A6. PMID 14770309, 14770310. MetaNetX MNXR105718. Closed in the default model.
- isoleucine [extracellular] + leucine [cytosol] + Na+ [extracellular] → isoleucine [cytosol] + leucine [extracellular] + Na+ [cytosol]. MAR05821, encoded by SLC7A6. PMID 14770309, 14770310. MetaNetX MNXR105818. Closed in the default model.
- isoleucine [cytosol] + leucine [extracellular] + Na+ [extracellular] → isoleucine [extracellular] + leucine [cytosol] + Na+ [cytosol]. MAR05736, encoded by SLC7A6. PMID 14770309, 14770310. MetaNetX MNXR105743. Closed in the default model.
- isoleucine [extracellular] + Na+ [extracellular] + proline [cytosol] → isoleucine [cytosol] + Na+ [cytosol] + proline [extracellular]. MAR05822, encoded by SLC7A6. PMID 14770309, 14770310. MetaNetX MNXR105819. Closed in the default model.
- isoleucine [cytosol] + Na+ [extracellular] + proline [extracellular] → isoleucine [extracellular] + Na+ [cytosol] + proline [cytosol]. MAR05751, encoded by SLC7A6. PMID 14770309, 14770310. MetaNetX MNXR105758. Closed in the default model.
- isoleucine [extracellular] + Na+ [extracellular] + valine [cytosol] → isoleucine [cytosol] + Na+ [cytosol] + valine [extracellular]. MAR05824, encoded by SLC7A6. PMID 14770309, 14770310. MetaNetX MNXR105821. Closed in the default model.
- isoleucine [cytosol] + Na+ [extracellular] + valine [extracellular] → isoleucine [extracellular] + Na+ [cytosol] + valine [cytosol]. MAR05781, encoded by SLC7A6. PMID 14770309, 14770310. MetaNetX MNXR105783. Closed in the default model.
- isoleucine [extracellular] + Na+ [extracellular] + threonine [cytosol] → isoleucine [cytosol] + Na+ [cytosol] + threonine [extracellular]. MAR05825, encoded by SLC7A6. PMID 14770309, 14770310. MetaNetX MNXR105822. Closed in the default model.
- isoleucine [cytosol] + Na+ [extracellular] + threonine [extracellular] → isoleucine [extracellular] + Na+ [cytosol] + threonine [cytosol]. MAR05796, encoded by SLC7A6. PMID 14770309, 14770310. MetaNetX MNXR105793. Closed in the default model.
- isoleucine [extracellular] + lysine [cytosol] + Na+ [extracellular] → isoleucine [cytosol] + lysine [extracellular] + Na+ [cytosol]. MAR05902, encoded by SLC7A6. PMID 14770309, 14770310. MetaNetX MNXR105898. Closed in the default model.
- isoleucine [cytosol] + lysine [extracellular] → isoleucine [extracellular] + lysine [cytosol]. MAR05922, encoded by SLC7A9 and SLC7A6 and SLC3A1. PMID 14770309, 14770310. MetaNetX MNXR105918. Closed in the default model.
- isoleucine [extracellular] + Na+ [extracellular] + ornithine [cytosol] → isoleucine [cytosol] + Na+ [cytosol] + ornithine [extracellular]. MAR05904, encoded by SLC7A6. PMID 14770309, 14770310. MetaNetX MNXR105900. Closed in the default model.
- isoleucine [cytosol] + ornithine [extracellular] → isoleucine [extracellular] + ornithine [cytosol]. MAR05954, encoded by SLC7A9 and SLC7A6 and SLC3A1. PMID 14770309, 14770310. MetaNetX MNXR105948. Closed in the default model.
- chloride [extracellular] + isoleucine [extracellular] + 2 Na+ [extracellular] → chloride [cytosol] + isoleucine [cytosol] + 2 Na+ [cytosol]. MAR09594, encoded by SLC6A9 or SLC6A14. Closed in the default model.
- isoleucine [cytosol] + H+ [inner mitochondria] → H+ [mitochondria] + isoleucine [mitochondria]. MAR05107, no gene assigned. MetaNetX MNXR100824. Closed in the default model.
- isoleucine [cytosol] ⇌ isoleucine [mitochondria]. Transport of Isoleucine, Mitochondrial (EC 1.1.1.42), no gene assigned. PMID 11004451. MetaNetX MNXR100824.
- chloride [extracellular] + isoleucine [extracellular] + Na+ [extracellular] → chloride [cytosol] + isoleucine [cytosol] + Na+ [cytosol]. Iso-Leucine Transport by B0At3, encoded by CLTRN and SLC6A18. Closed in the default model.
- Na+ [extracellular] + ornithine [cytosol] + tryptophan [extracellular] → Na+ [cytosol] + ornithine [extracellular] + tryptophan [cytosol]. MAR05854, encoded by SLC7A6. PMID 14770309, 14770310. MetaNetX MNXR105850. Closed in the default model.
- ornithine [extracellular] + serine [cytosol] → ornithine [cytosol] + serine [extracellular]. MAR05942, encoded by SLC7A9 and SLC7A6 and SLC3A1. PMID 14770309, 14770310. MetaNetX MNXR105937. Closed in the default model.
- Na+ [extracellular] + ornithine [cytosol] + phenylalanine [extracellular] → Na+ [cytosol] + ornithine [extracellular] + phenylalanine [cytosol]. MAR05859, encoded by SLC7A6. PMID 14770309, 14770310. MetaNetX MNXR105855. Closed in the default model.
- methionine [cytosol] + ornithine [extracellular] → methionine [extracellular] + ornithine [cytosol]. MAR05943, encoded by SLC7A9 and SLC7A6 and SLC3A1. PMID 14770309, 14770310. MetaNetX MNXR105938. Closed in the default model.
- methionine [extracellular] + Na+ [extracellular] + serine [cytosol] → methionine [cytosol] + Na+ [cytosol] + serine [extracellular]. MAR05650, encoded by SLC7A6 or SLC7A5. PMID 14770309, 14770310. MetaNetX MNXR105662.
- methionine [cytosol] + Na+ [extracellular] + serine [extracellular] → methionine [extracellular] + Na+ [cytosol] + serine [cytosol]. MAR05635, encoded by SLC7A6 or SLC7A5. PMID 14770309, 14770310. MetaNetX MNXR105650.
- methionine [extracellular] + Na+ [extracellular] + tryptophan [cytosol] → methionine [cytosol] + Na+ [cytosol] + tryptophan [extracellular]. MAR05651, encoded by SLC7A6 or SLC7A5. PMID 14770309, 14770310. MetaNetX MNXR105663.
- methionine [cytosol] + Na+ [extracellular] + tryptophan [extracellular] → methionine [extracellular] + Na+ [cytosol] + tryptophan [cytosol]. MAR05666, encoded by SLC7A6 or SLC7A5. PMID 14770309, 14770310. MetaNetX MNXR105678.
- methionine [extracellular] + Na+ [extracellular] + phenylalanine [cytosol] → methionine [cytosol] + Na+ [cytosol] + phenylalanine [extracellular]. MAR05652, encoded by SLC7A6 or SLC7A5. PMID 14770309, 14770310. MetaNetX MNXR105664.
- methionine [cytosol] + Na+ [extracellular] + phenylalanine [extracellular] → methionine [extracellular] + Na+ [cytosol] + phenylalanine [cytosol]. MAR05681, encoded by SLC7A6. PMID 14770309, 14770310. MetaNetX MNXR105693. Closed in the default model.
- methionine [extracellular] + Na+ [extracellular] + tyrosine [cytosol] → methionine [cytosol] + Na+ [cytosol] + tyrosine [extracellular]. MAR05653, encoded by SLC7A6 or SLC7A5. PMID 14770309, 14770310. MetaNetX MNXR105665.
- methionine [cytosol] + Na+ [extracellular] + tyrosine [extracellular] → methionine [extracellular] + Na+ [cytosol] + tyrosine [cytosol]. MAR05696, encoded by SLC7A6. PMID 14770309, 14770310. MetaNetX MNXR105708. Closed in the default model.
- leucine [cytosol] + methionine [extracellular] + Na+ [extracellular] → leucine [extracellular] + methionine [cytosol] + Na+ [cytosol]. MAR05655, encoded by SLC7A6 or SLC7A5. PMID 14770309, 14770310. MetaNetX MNXR105667.
- leucine [extracellular] + Na+ [extracellular] + serine [cytosol] → leucine [cytosol] + Na+ [cytosol] + serine [extracellular]. MAR05725, encoded by SLC7A6. PMID 14770309, 14770310. MetaNetX MNXR105732. Closed in the default model.
- leucine [cytosol] + Na+ [extracellular] + serine [extracellular] → leucine [extracellular] + Na+ [cytosol] + serine [cytosol]. MAR05640, encoded by SLC7A6 or SLC7A5. PMID 14770309, 14770310. MetaNetX MNXR105654.
- leucine [extracellular] + methionine [cytosol] + Na+ [extracellular] → leucine [cytosol] + methionine [extracellular] + Na+ [cytosol]. MAR05726, encoded by SLC7A6. PMID 14770309, 14770310. MetaNetX MNXR105733. Closed in the default model.
- leucine [cytosol] + Na+ [extracellular] + tryptophan [extracellular] → leucine [extracellular] + Na+ [cytosol] + tryptophan [cytosol]. MAR05670, encoded by SLC7A6 or SLC7A5. PMID 14770309, 14770310. MetaNetX MNXR105682.
- leucine [extracellular] + Na+ [extracellular] + tryptophan [cytosol] → leucine [cytosol] + Na+ [cytosol] + tryptophan [extracellular]. MAR05727, encoded by SLC7A6. PMID 14770309, 14770310. MetaNetX MNXR105734. Closed in the default model.
- leucine [cytosol] + Na+ [extracellular] + phenylalanine [extracellular] → leucine [extracellular] + Na+ [cytosol] + phenylalanine [cytosol]. MAR05685, encoded by SLC7A6. PMID 14770309, 14770310. MetaNetX MNXR105697. Closed in the default model.
- leucine [extracellular] + Na+ [extracellular] + phenylalanine [cytosol] → leucine [cytosol] + Na+ [cytosol] + phenylalanine [extracellular]. MAR05728, encoded by SLC7A6. PMID 14770309, 14770310. MetaNetX MNXR105735. Closed in the default model.
- leucine [cytosol] + Na+ [extracellular] + tyrosine [extracellular] → leucine [extracellular] + Na+ [cytosol] + tyrosine [cytosol]. MAR05700, encoded by SLC7A6. PMID 14770309, 14770310. MetaNetX MNXR105712. Closed in the default model.
- leucine [extracellular] + Na+ [extracellular] + tyrosine [cytosol] → leucine [cytosol] + Na+ [cytosol] + tyrosine [extracellular]. MAR05729, encoded by SLC7A6. PMID 14770309, 14770310. MetaNetX MNXR105736. Closed in the default model.
- leucine [cytosol] + Na+ [extracellular] + proline [extracellular] → leucine [extracellular] + Na+ [cytosol] + proline [cytosol]. MAR05746, encoded by SLC7A6. PMID 14770309, 14770310. MetaNetX MNXR105753. Closed in the default model.
- leucine [extracellular] + Na+ [extracellular] + proline [cytosol] → leucine [cytosol] + Na+ [cytosol] + proline [extracellular]. MAR05731, encoded by SLC7A6. PMID 14770309, 14770310. MetaNetX MNXR105738. Closed in the default model.
- leucine [cytosol] + Na+ [extracellular] + valine [extracellular] → leucine [extracellular] + Na+ [cytosol] + valine [cytosol]. MAR05776, encoded by SLC7A6. PMID 14770309, 14770310. MetaNetX MNXR105778. Closed in the default model.
- leucine [extracellular] + Na+ [extracellular] + valine [cytosol] → leucine [cytosol] + Na+ [cytosol] + valine [extracellular]. MAR05733, encoded by SLC7A6. PMID 14770309, 14770310. MetaNetX MNXR105740. Closed in the default model.
- leucine [cytosol] + Na+ [extracellular] + threonine [extracellular] → leucine [extracellular] + Na+ [cytosol] + threonine [cytosol]. MAR05791, encoded by SLC7A6. PMID 14770309, 14770310. MetaNetX MNXR105789. Closed in the default model.
- leucine [extracellular] + Na+ [extracellular] + threonine [cytosol] → leucine [cytosol] + Na+ [cytosol] + threonine [extracellular]. MAR05734, encoded by SLC7A6. PMID 14770309, 14770310. MetaNetX MNXR105741. Closed in the default model.
- leucine [cytosol] + lysine [extracellular] → leucine [extracellular] + lysine [cytosol]. MAR05916, encoded by SLC7A9 and SLC7A6 and SLC3A1. PMID 14770309, 14770310. MetaNetX MNXR105912. Closed in the default model.
- leucine [extracellular] + Na+ [extracellular] + ornithine [cytosol] → leucine [cytosol] + Na+ [cytosol] + ornithine [extracellular]. MAR05874, encoded by SLC7A6. PMID 14770309, 14770310. MetaNetX MNXR105870. Closed in the default model.
- leucine [cytosol] + ornithine [extracellular] → leucine [extracellular] + ornithine [cytosol]. MAR05948, encoded by SLC7A9 and SLC7A6 and SLC3A1. PMID 14770309, 14770310. Closed in the default model.
- chloride [extracellular] + leucine [extracellular] + 2 Na+ [extracellular] → chloride [cytosol] + leucine [cytosol] + 2 Na+ [cytosol]. MAR09595, encoded by SLC6A9 or SLC6A14. Closed in the default model.
- leucine [cytosol] + H+ [inner mitochondria] → H+ [mitochondria] + leucine [mitochondria]. MAR05109, no gene assigned. MetaNetX MNXR101057. Closed in the default model.
- leucine [cytosol] ⇌ leucine [mitochondria]. Transport of L-Leucine, Mitochondrial (EC 1.1.1.28), no gene assigned. PMID 11004451. MetaNetX MNXR101057.
- L-dopa [extracellular] + leucine [cytosol] → L-dopa [cytosol] + leucine [extracellular]. Transport of 3, 4-Dihydroxy-L-Phenylalanine by Lat1 in Association with 4F2Hc, Across the Apical Surface of the Membranes, encoded by SLC7A5 and SLC3A2. PMID 19035290, 12634921, 11901210. MetaNetX MNXR94837.
- L-dopa [cytosol] ⇌ L-dopa [extracellular]. MAR08081, encoded by SLC16A10. MetaNetX MNXR94838.
- chloride [extracellular] + leucine [extracellular] + Na+ [extracellular] → chloride [cytosol] + leucine [cytosol] + Na+ [cytosol]. Leucine Transport by B0At3, encoded by CLTRN and SLC6A18. Closed in the default model.
- cystine [extracellular] + leucine [cytosol] → cystine [cytosol] + leucine [extracellular]. Transport of L-Cystine in Exchange of L-Leucine by B0, +At Transporter, encoded by SLC7A9 and SLC3A1. PMID 10958334, 19184091, 18195088, 11546643. MetaNetX MNXR97016. Closed in the default model.
- leucine [cytosol] + 3-O-methyldopa [extracellular] ⇌ 3-O-methyldopa [cytosol] + leucine [extracellular]. Transport of 3-O-Methyldopa, no gene assigned. PMID 2095572.
- 3-O-methyldopa [cytosol] → 3-O-methyldopa [mitochondria]. Transport of 3-Methoxy-Tyrosine into Mitochondrial, no gene assigned. Closed in the default model.
- H2O + Leucylleucine ⇌ 2 leucine in the cytosol. Hydrolysis of Leucylleucine, encoded by LAP3. PMID 1908238, 1931152. MetaNetX MNXR101050.
- leucine [cytosol] + kynurenine [extracellular] → kynurenine [cytosol] + leucine [extracellular]. Transport of L-Kynurenine (EC 5.1.3.1), encoded by SLC43A1. Closed in the default model.
- kynurenine [extracellular] ⇌ kynurenine [cytosol]. Transport of L-Kynurenine, encoded by SLC43A1 or SLC43A2.
- leucine [cytosol] + 3-Methylhistidine [extracellular] → leucine [extracellular] + 3-Methylhistidine [cytosol]. Transport of Methyl-Histidine by System L Transport (Lat1) (EC 3.1.1.4), no gene assigned. PMID 2506342. Closed in the default model.
- Na+ [cytosol] + 3-Methylhistidine [cytosol] ⇌ Na+ [extracellular] + 3-Methylhistidine [extracellular]. Transport of Methyl-Histidine by System N Transport (EC 3.1.1.4), no gene assigned. PMID 2506342.
- phenylalanine [cytosol] + 3-Methylhistidine [extracellular] → phenylalanine [extracellular] + 3-Methylhistidine [cytosol]. Transport of Methyl-Histidine by System L Transport (Lat2) (EC 3.1.1.4), no gene assigned. PMID 2506342. Closed in the default model.
- Na+ [extracellular] + phenylalanine [extracellular] → Na+ [cytosol] + phenylalanine [cytosol]. MAR05319, encoded by SLC7A2 or SLC38A1 or SLC38A2 or SLC38A4 or SLC7A1 or SLC7A3 or SLC6A19 or SLC6A14. MetaNetX MNXR102636. Closed in the default model.
- phenylalanine [cytosol] → phenylalanine [extracellular]. MAR05082, encoded by (SLC7A8 and SLC3A2) or SLC7A2 or SLC7A5 or SLC16A10 or SLC36A1 or SLC7A1 or SLC43A1 or SLC7A7 or SLC7A3 or SLC43A2. PMID 12930836, 16288981, 911815, 10049700, 10574970, 11389679, 11557028, 11564694, 12824232, 14574404. MetaNetX MNXR102637. Closed in the default model.
- phenylalanine [cytosol] + serine [extracellular] ⇌ phenylalanine [extracellular] + serine [cytosol]. MAR05502, encoded by SLC7A5. PMID 14770309, 14770310. MetaNetX MNXR105541.
- phenylalanine [cytosol] + tryptophan [extracellular] ⇌ phenylalanine [extracellular] + tryptophan [cytosol]. MAR05523, encoded by SLC7A5. PMID 14770309, 14770310. MetaNetX MNXR105561.
- phenylalanine [cytosol] + tyrosine [extracellular] ⇌ phenylalanine [extracellular] + tyrosine [cytosol]. MAR05533, encoded by SLC7A5 or ABCA1. PMID 14770309, 14770310. MetaNetX MNXR104997.
- phenylalanine [cytosol] + proline [extracellular] ⇌ phenylalanine [extracellular] + proline [cytosol]. MAR05536, encoded by SLC7A5 or ABCA1. PMID 14770309, 14770310. MetaNetX MNXR105571.
- phenylalanine [cytosol] + valine [extracellular] ⇌ phenylalanine [extracellular] + valine [cytosol]. MAR05538, encoded by SLC7A5 or ABCA1. PMID 14770309, 14770310. MetaNetX MNXR105185.
- phenylalanine [cytosol] + threonine [extracellular] ⇌ phenylalanine [extracellular] + threonine [cytosol]. MAR05539, encoded by SLC7A5 or ABCA1. PMID 14770309, 14770310. MetaNetX MNXR104844.
- Na+ [extracellular] + phenylalanine [extracellular] + serine [cytosol] → Na+ [cytosol] + phenylalanine [cytosol] + serine [extracellular]. MAR05680, encoded by SLC7A6. PMID 14770309, 14770310. MetaNetX MNXR105692. Closed in the default model.
- Na+ [extracellular] + phenylalanine [cytosol] + serine [extracellular] → Na+ [cytosol] + phenylalanine [extracellular] + serine [cytosol]. MAR05637, encoded by SLC7A6 or SLC7A5. PMID 14770309, 14770310. MetaNetX MNXR105652.
- Na+ [extracellular] + phenylalanine [extracellular] + tryptophan [cytosol] → Na+ [cytosol] + phenylalanine [cytosol] + tryptophan [extracellular]. MAR05682, encoded by SLC7A6. PMID 14770309, 14770310. MetaNetX MNXR105694. Closed in the default model.
- Na+ [extracellular] + phenylalanine [cytosol] + tryptophan [extracellular] → Na+ [cytosol] + phenylalanine [extracellular] + tryptophan [cytosol]. MAR05667, encoded by SLC7A6 or SLC7A5. PMID 14770309, 14770310. MetaNetX MNXR105679.
- Na+ [extracellular] + phenylalanine [extracellular] + tyrosine [cytosol] → Na+ [cytosol] + phenylalanine [cytosol] + tyrosine [extracellular]. MAR05683, encoded by SLC7A6. PMID 14770309, 14770310. MetaNetX MNXR105695. Closed in the default model.
- Na+ [extracellular] + phenylalanine [cytosol] + tyrosine [extracellular] → Na+ [cytosol] + phenylalanine [extracellular] + tyrosine [cytosol]. MAR05698, encoded by SLC7A6. PMID 14770309, 14770310. MetaNetX MNXR105710. Closed in the default model.
- Na+ [extracellular] + phenylalanine [extracellular] + proline [cytosol] → Na+ [cytosol] + phenylalanine [cytosol] + proline [extracellular]. MAR05686, encoded by SLC7A6. PMID 14770309, 14770310. MetaNetX MNXR105698. Closed in the default model.
- Na+ [extracellular] + phenylalanine [cytosol] + proline [extracellular] → Na+ [cytosol] + phenylalanine [extracellular] + proline [cytosol]. MAR05743, encoded by SLC7A6. PMID 14770309, 14770310. MetaNetX MNXR105750. Closed in the default model.
- Na+ [extracellular] + phenylalanine [extracellular] + valine [cytosol] → Na+ [cytosol] + phenylalanine [cytosol] + valine [extracellular]. MAR05688, encoded by SLC7A6. PMID 14770309, 14770310. MetaNetX MNXR105700. Closed in the default model.
- Na+ [extracellular] + phenylalanine [cytosol] + valine [extracellular] → Na+ [cytosol] + phenylalanine [extracellular] + valine [cytosol]. MAR05773, encoded by SLC7A6. PMID 14770309, 14770310. MetaNetX MNXR105775. Closed in the default model.
- Na+ [extracellular] + phenylalanine [extracellular] + threonine [cytosol] → Na+ [cytosol] + phenylalanine [cytosol] + threonine [extracellular]. MAR05689, encoded by SLC7A6. PMID 14770309, 14770310. MetaNetX MNXR105701. Closed in the default model.
- Na+ [extracellular] + phenylalanine [cytosol] + threonine [extracellular] → Na+ [cytosol] + phenylalanine [extracellular] + threonine [cytosol]. MAR05788, encoded by SLC7A6. PMID 14770309, 14770310. MetaNetX MNXR105787. Closed in the default model.
- chloride [extracellular] + 2 Na+ [extracellular] + phenylalanine [extracellular] → chloride [cytosol] + 2 Na+ [cytosol] + phenylalanine [cytosol]. Transport of L-Phenylalanine by Atb0 Transporter, encoded by SLC6A14. PMID 18195088. MetaNetX MNXR102623. Closed in the default model.
- ornithine [extracellular] + phenylalanine [cytosol] → ornithine [cytosol] + phenylalanine [extracellular]. MAR05945, encoded by SLC7A9 and SLC7A6 and SLC3A1. PMID 14770309, 14770310. MetaNetX MNXR105940. Closed in the default model.
- Na+ [extracellular] + ornithine [cytosol] + tyrosine [extracellular] → Na+ [cytosol] + ornithine [extracellular] + tyrosine [cytosol]. MAR05864, encoded by SLC7A6. PMID 14770309, 14770310. MetaNetX MNXR105860. Closed in the default model.
- ornithine [extracellular] + tryptophan [cytosol] → ornithine [cytosol] + tryptophan [extracellular]. MAR05944, encoded by SLC7A9 and SLC7A6 and SLC3A1. PMID 14770309, 14770310. MetaNetX MNXR105939. Closed in the default model.
- Na+ [extracellular] + ornithine [cytosol] + proline [extracellular] → Na+ [cytosol] + ornithine [extracellular] + proline [cytosol]. MAR05879, encoded by SLC7A6. PMID 14770309, 14770310. MetaNetX MNXR105875. Closed in the default model.
- ornithine [extracellular] + tyrosine [cytosol] → ornithine [cytosol] + tyrosine [extracellular]. MAR05946, encoded by SLC7A9 and SLC7A6 and SLC3A1. PMID 14770309, 14770310. MetaNetX MNXR105941. Closed in the default model.
- Na+ [extracellular] + ornithine [cytosol] + valine [extracellular] → Na+ [cytosol] + ornithine [extracellular] + valine [cytosol]. MAR05889, encoded by SLC7A6. PMID 14770309, 14770310. MetaNetX MNXR105885. Closed in the default model.
- ornithine [extracellular] + proline [cytosol] → ornithine [cytosol] + proline [extracellular]. MAR05949, encoded by SLC7A9 and SLC7A6 and SLC3A1. PMID 14770309, 14770310. MetaNetX MNXR105943. Closed in the default model.
- Na+ [extracellular] + ornithine [cytosol] + threonine [extracellular] → Na+ [cytosol] + ornithine [extracellular] + threonine [cytosol]. MAR05894, encoded by SLC7A6. PMID 14770309, 14770310. MetaNetX MNXR105890. Closed in the default model.
- ornithine [extracellular] + valine [cytosol] → ornithine [cytosol] + valine [extracellular]. MAR05951, encoded by SLC7A9 and SLC7A6 and SLC3A1. PMID 14770309, 14770310. MetaNetX MNXR105945. Closed in the default model.
- lysine [mitochondria] + ornithine [cytosol] + H+ [inner mitochondria] → H+ [mitochondria] + lysine [cytosol] + ornithine [mitochondria]. MAR06301, encoded by SLC25A15 or SLC25A2. PMID 14598172. MetaNetX MNXR106276.
- lysine [cytosol] + Na+ [extracellular] + proline [extracellular] → lysine [extracellular] + Na+ [cytosol] + proline [cytosol]. MAR05877, encoded by SLC7A6. PMID 14770309, 14770310. MetaNetX MNXR105873. Closed in the default model.
- lysine [extracellular] + proline [cytosol] → lysine [cytosol] + proline [extracellular]. MAR05917, encoded by SLC7A9 and SLC7A6 and SLC3A1. PMID 14770309, 14770310. MetaNetX MNXR105913. Closed in the default model.
- lysine [cytosol] + Na+ [extracellular] + valine [extracellular] → lysine [extracellular] + Na+ [cytosol] + valine [cytosol]. MAR05887, encoded by SLC7A6. PMID 14770309, 14770310. MetaNetX MNXR105883. Closed in the default model.
- lysine [extracellular] + valine [cytosol] → lysine [cytosol] + valine [extracellular]. MAR05919, encoded by SLC7A9 and SLC7A6 and SLC3A1. PMID 14770309, 14770310. MetaNetX MNXR105915. Closed in the default model.
- lysine [cytosol] + Na+ [extracellular] + threonine [extracellular] → lysine [extracellular] + Na+ [cytosol] + threonine [cytosol]. MAR05892, encoded by SLC7A6. PMID 14770309, 14770310. MetaNetX MNXR105888. Closed in the default model.
- lysine [extracellular] + threonine [cytosol] → lysine [cytosol] + threonine [extracellular]. MAR05920, encoded by SLC7A9 and SLC7A6 and SLC3A1. PMID 14770309, 14770310. MetaNetX MNXR105916. Closed in the default model.
- lysine [cytosol] + ornithine [mitochondria] + H+ [inner mitochondria] → H+ [mitochondria] + lysine [mitochondria] + ornithine [cytosol]. MAR06302, encoded by SLC25A15 or SLC25A2. PMID 14598172. MetaNetX MNXR106282.
- H+ [cytosol] + lysine [mitochondria] → H+ [mitochondria] + lysine [cytosol]. MAR06321, encoded by SLC25A15 or SLC25A2. PMID 14598172, 8132483. MetaNetX MNXR101267.
- lysine [cytosol] → lysine [peroxisome]. MAR08016, no gene assigned. MetaNetX MNXR101269.
- lysine [cytosol] ⇌ lysine [nucleus]. MAR08918, no gene assigned. MetaNetX MNXR101269.
- threonine [extracellular] → threonine [cytosol]. MAR05091, encoded by (SLC7A8 and SLC3A2) or SLC7A2 or SLC7A5 or SLC36A1 or SLC7A10 or SLC7A1 or SLC43A1 or SLC7A7 or SLC7A3 or SLC43A2. PMID 12930836, 16288981, 911815, 10049700, 10574970, 11389679, 11557028, 11564694, 12824232, 14574404. MetaNetX MNXR104852. Closed in the default model.
- serine [cytosol] + threonine [extracellular] ⇌ serine [extracellular] + threonine [cytosol]. MAR05509, encoded by SLC7A5. PMID 14770309, 14770310. MetaNetX MNXR105548.
- serine [extracellular] → serine [cytosol]. MAR05079, encoded by (SLC7A8 and SLC3A2) or SLC7A2 or SLC7A5 or SLC36A1 or SLC7A10 or SLC7A1 or SLC43A1 or SLC7A7 or SLC7A3 or SLC43A2. PMID 12930836, 16288981, 911815, 10049700, 10574970, 11389679, 11557028, 11564694, 12824232, 14574404. MetaNetX MNXR104354. Closed in the default model.
- serine [cytosol] + tryptophan [extracellular] ⇌ serine [extracellular] + tryptophan [cytosol]. MAR05501, encoded by SLC7A5. PMID 14770309, 14770310. MetaNetX MNXR105540.
- serine [cytosol] + tyrosine [extracellular] ⇌ serine [extracellular] + tyrosine [cytosol]. MAR05503, encoded by SLC7A5. PMID 14770309, 14770310. MetaNetX MNXR105542.
- proline [cytosol] + serine [extracellular] ⇌ proline [extracellular] + serine [cytosol]. MAR05506, encoded by SLC7A5. PMID 14770309, 14770310. MetaNetX MNXR105545.
- Na+ [extracellular] + proline [extracellular] → Na+ [cytosol] + proline [cytosol]. MAR05322, encoded by SLC6A7 or SLC6A15 or SLC38A1 or SLC38A2 or SLC38A4 or SLC6A20. PMID 12845534, 10823827, 11452978, 15632147. MetaNetX MNXR103197. Closed in the default model.
- proline [cytosol] → proline [extracellular]. MAR05087, encoded by SLC7A2 or SLC7A8 or SLC7A5 or SLC36A1 or SLC7A1 or SLC43A1 or SLC7A7 or SLC7A3 or SLC43A2. PMID 12930836, 16288981, 911815, 10049700, 10574970, 11389679, 11557028, 11564694, 12824232, 14574404. MetaNetX MNXR103211. Closed in the default model.
- proline [cytosol] + tryptophan [extracellular] ⇌ proline [extracellular] + tryptophan [cytosol]. MAR05527, encoded by SLC7A5 or ABCA1. PMID 14770309, 14770310. MetaNetX MNXR105565.
- proline [cytosol] + tyrosine [extracellular] ⇌ proline [extracellular] + tyrosine [cytosol]. MAR05544, encoded by SLC7A5. PMID 14770309, 14770310. MetaNetX MNXR105575.
- proline [cytosol] + valine [extracellular] ⇌ proline [extracellular] + valine [cytosol]. MAR05564, encoded by SLC7A5. PMID 14770309, 14770310. MetaNetX MNXR105593.
- proline [cytosol] + threonine [extracellular] ⇌ proline [extracellular] + threonine [cytosol]. MAR05565, encoded by SLC7A5. PMID 14770309, 14770310. MetaNetX MNXR105594.
- Na+ [extracellular] + proline [extracellular] + serine [cytosol] → Na+ [cytosol] + proline [cytosol] + serine [extracellular]. MAR05740, encoded by SLC7A6. PMID 14770309, 14770310. MetaNetX MNXR105747. Closed in the default model.
- Na+ [extracellular] + proline [cytosol] + serine [extracellular] → Na+ [cytosol] + proline [extracellular] + serine [cytosol]. MAR05641, encoded by SLC7A6 or SLC7A5. PMID 14770309, 14770310. MetaNetX MNXR105655.
- methionine [cytosol] + Na+ [extracellular] + proline [extracellular] → methionine [extracellular] + Na+ [cytosol] + proline [cytosol]. MAR05741, encoded by SLC7A6. PMID 14770309, 14770310. MetaNetX MNXR105748. Closed in the default model.
- methionine [extracellular] + Na+ [extracellular] + proline [cytosol] → methionine [cytosol] + Na+ [cytosol] + proline [extracellular]. MAR05656, encoded by SLC7A6 or SLC7A5. PMID 14770309, 14770310. MetaNetX MNXR105668.
- methionine [cytosol] + Na+ [extracellular] + valine [extracellular] → methionine [extracellular] + Na+ [cytosol] + valine [cytosol]. MAR05771, encoded by SLC7A6. PMID 14770309, 14770310. MetaNetX MNXR105773. Closed in the default model.
- methionine [extracellular] + Na+ [extracellular] + valine [cytosol] → methionine [cytosol] + Na+ [cytosol] + valine [extracellular]. MAR05658, encoded by SLC7A6 or SLC7A5. PMID 14770309, 14770310. MetaNetX MNXR105670.
- methionine [cytosol] + Na+ [extracellular] + threonine [extracellular] → methionine [extracellular] + Na+ [cytosol] + threonine [cytosol]. MAR05786, encoded by SLC7A6. PMID 14770309, 14770310. MetaNetX MNXR105785. Closed in the default model.
- methionine [extracellular] + Na+ [extracellular] + threonine [cytosol] → methionine [cytosol] + Na+ [cytosol] + threonine [extracellular]. MAR05659, encoded by SLC7A6 or SLC7A5. PMID 14770309, 14770310. MetaNetX MNXR105671.
- methionine [cytosol] → methionine [mitochondria]. MAR05112, no gene assigned. PMID 911815, 12930836, 16288981. MetaNetX MNXR101493.
- Na+ [extracellular] + threonine [extracellular] → Na+ [cytosol] + threonine [cytosol]. MAR05326, encoded by SLC6A15 or SLC38A1 or SLC38A2 or SLC38A4 or SLC6A14. PMID 12845534, 10823827, 11452978, 15632147. MetaNetX MNXR104842. Closed in the default model.

Subsystem: Transport reactions